One subsystem of 2420309.3 (emmamglass/Bacterial_Pathogens_GENRE_Database), a genome-scale metabolic model of Streptococcus sp. FDAARGOS_521: 8 reactions and 7 genes.
The model file names no subsystems; reactions are grouped by the subsystem or pathway that their identifiers have in BiGG, VMH, KEGG or MetaCyc, so a group may be only a fragment of its pathway.
Gene identifiers with a prefix, such as sag:SAG0839, appear to be sequence matches in KEGG and can belong to other species.

1. Thiamin Hydrolase, EC 3.5.99.2
   Toxopyrimidine + 4-Methyl-5--2-hydroxyethyl-thiazole → Thiamin + H2O  (cytosol)
   Genes: sag:SAG0839

2. Thiamine Pyrophosphokinase, EC 2.7.6.2
   ATP + Thiamin ⇌ AMP + TPP + H+  (cytosol)
   Genes: sag:SAG1775

3. Thiamin Diphosphate Phosphohydrolase, EC 3.6.1.15
   H2O + TPP ⇌ Phosphate + H+ + Thiamine phosphate  (cytosol)
   Genes: psuu:Psuf_007680 or sag:SAG1777

4. Rxnqt-4191.D, EC 3.1.3.-, 3.1.3.100, 3.1.3.2
   Thiamine phosphate + H2O → Phosphate + H+ + Thiamin  (cytosol)
   Genes: psuu:Psuf_007680 or sag:SAG1777

5. Tmp-Ppase, EC 2.5.1.3
   4-Methyl-5--2-phosphoethyl-thiazole + H+ + 4-Amino-2-methyl-5-diphosphomethylpyrimidine ⇌ PPi + Thiamine phosphate  (cytosol)
   Genes: sag:SAG0842

6. Hydroxymethylpyrimidine Kinase (Phosphorylating), EC 2.7.1.49
   ATP + Toxopyrimidine ⇌ ADP + H+ + 4-Amino-5-phosphomethyl-2-methylpyrimidine  (cytosol)
   Genes: sag:SAG0840

7. Hydroxymethylpyrimidine Phosphokinase, EC 2.7.4.7
   4-Amino-5-phosphomethyl-2-methylpyrimidine + ATP ⇌ 4-Amino-2-methyl-5-diphosphomethylpyrimidine + ADP  (cytosol)
   Genes: sag:SAG0840

8. Hydroxyethylthiazole Kinase, EC 2.7.1.50
   ATP + 4-Methyl-5--2-hydroxyethyl-thiazole ⇌ ADP + H+ + 4-Methyl-5--2-phosphoethyl-thiazole  (cytosol)
   Genes: sak:SAK_0964

Genes: sag:SAG0839, sag:SAG0840, psuu:Psuf_007680, sag:SAG1777, sag:SAG0842, sag:SAG1775, sak:SAK_0964

Subsystem: Thiamine metabolism